AGORA2 Escherichia coli B185: NAD metabolism
Organism: Escherichia coli B185
20 reactions and 26 genes.

reaction | equation | compartment | EC | gene rule | PMID
ASPO1: L-aspartate oxidase | L-aspartate + H2O + O2 → Hydrogen peroxide + Ammonium + Oxaloacetate | cytosol | 1.4.3.16 | WP_001094486.1 or ECDG_RS11060 | -
ASPO5: L-aspartate oxidase | L-aspartate + Fumarate → H+ + Iminoaspartate + Succinate | cytosol | 1.4.3.16 | - | -
QULNS: quinolinate synthase | Dihydroxyacetone phosphate + Iminoaspartate → 2 H2O + phosphate + quinolinate(2-) | cytosol | 4.1.99.- | 550676.3.210.peg | -
NNDPR: Nicotinate-Nucleotide Diphosphorylase (Carboxylating) | 2 H+ + 5-Phospho-alpha-D-ribose 1-diphosphate + quinolinate(2-) → CO2 + Nicotinate D-ribonucleotide + Diphosphate | cytosol | 2.4.2.19 | 550676.3.4776.peg | -
NNATr: Nicotinate-Nucleotide Adenylyltransferase | ATP + H+ + Nicotinate D-ribonucleotide → Deamino-NAD+ + Diphosphate | cytosol | 2.7.7.1, 2.7.7.18 | 550676.3.107.peg | -
NADS1: NAD synthase (nh3) | ATP + Deamino-NAD+ + Ammonium → AMP + H+ + NAD+ + Diphosphate | cytosol | 6.3.1.5, 6.3.5.1 | 550676.3.2051.peg | -
NADS2: NAD Synthase (Glutamine-Hydrolysing) | ATP + Deamino-NAD+ + L-glutamine + H2O → AMP + L-glutamate + H+ + NAD+ + Diphosphate | cytosol | 6.3.5.1 | WP_000970099.1 | -
NNDMBRT: Nicotinate-nucleotide dimethylbenzimidazole phosphoribosyltransferase | 5,6-Dimethylbenzimidazole + Nicotinate D-ribonucleotide → N1-(5-Phospho-alpha-D-ribosyl)-5,6-dimethylbenzimidazole + H+ + Nicotinate | cytosol | 2.4.2.21 | ECDG_RS13750 or WP_001193793.1 | -
NAPRT: NAPRTase | H+ + Nicotinate + 5-Phospho-alpha-D-ribose 1-diphosphate → Nicotinate D-ribonucleotide + Diphosphate | cytosol | 2.4.2.11 | WP_001307697.1 or ECDG_RS19000 | -
NT5C: Nicotinate D-Ribonucleotide Phosphohydrolase | H2O + Nicotinate D-ribonucleotide → Nicotinate D-ribonucleoside + phosphate | cytosol | 3.1.3.-, 3.1.3.5 | ECDG_RS21410 | -
NP1_r: nucleotide phosphatase | H+ + Nicotinate + alpha-D-Ribose 1-phosphate ⇌ Nicotinate D-ribonucleoside + phosphate | cytosol | 2.4.2.1 | ECDG_RS01240 or WP_000224879.1 | -
ASPO6: L-aspartate oxidase | L-aspartate + O2 → Hydrogen peroxide + H+ + Iminoaspartate | cytosol | 1.4.3.16 | 550676.3.1782.peg | -
NADK: NAD Kinase | ATP + NAD+ → ADP + H+ + NADP+ | cytosol | 2.7.1.23 | ECDG_RS10875 | -
NADK2: NAD kinase (dTTP) | dTTP + NAD+ → dTDP + H+ + NADP+ | cytosol | 2.7.1.23 | ECDG_RS10875 | -
NADPPPS: NADP phosphatase | H2O + NADP+ → NAD+ + phosphate | cytosol | 3.1.3.-, 3.1.3.1, 3.1.3.2 | WP_001307855.1 | -
NMNAT: nicotinamide-nucleotide adenylyltransferase | ATP + H+ + NMN → NAD+ + Diphosphate | cytosol | 2.7.7.1, 2.7.7.18 | ECDG_RS01215 or ECDG_RS20430 | -
NMNPH: NMN phosphatase | ADP + H+ + NMN → ATP + N-Ribosylnicotinamide | cytosol | 3.1.3.2 | ECDG_RS01215 or ECDG_RS01035 | -
PNP: Purine-Nucleoside Phosphorylase | phosphate + N-Ribosylnicotinamide ⇌ H+ + Nicotinamide + alpha-D-Ribose 1-phosphate | cytosol | 2.4.2.-, 2.4.2.1 | ECDG_RS01240 or WP_000224879.1 | -
NNAM: nicotinamidase | H2O + Nicotinamide → Nicotinate + Ammonium | cytosol | 3.5.1.19 | ECDG_RS14825 | -
THD1: NAD(P) transhydrogenase (B-specific) | NAD+ + NADPH ⇌ NADH + NADP+ | cytosol | 1.6.1.1 | (WP_001120810.1 or ECDG_RS03150) or ECDG_RS15635 or (WP_000014036.1 or ECDG_RS15640) | -